Opt171101_1.gapfilled (migp11/consistency-analysis): Protein degradation
Organism: an organism or community that the file does not name
20 reactions and 6 genes.

reaction | equation | compartment | EC | gene rule | PMID
aminopeptidase | H2O + ala-L-glu-L => DL-Glutaminic acid + L-Alanine | cytosol | - | (peg.172) or (peg.992) | -
aminopeptidase | Ala-His + H2O => L-Histidine + L-Alanine | cytosol | 3.4.13.18 | (peg.172) or (peg.992) | -
aminopeptidase | H2O + Ala-Gln => L-Alanine + L-Glutamine | cytosol | 3.4.13.18 | (peg.172) or (peg.992) | -
Gly-Try aminopeptidase | H2O + Gly-Tyr => DL-Tyrosine_C9H11NO3 + Glycine | cytosol | 3.4.11.2 | (peg.172) or (peg.992) | -
membrane alanyl aminopeptidase | Cys-Gly + H2O <=> Glycine + L-Cysteine | cytosol | 3.4.11.1, 3.4.11.2, 3.4.11.23 | (peg.172) or (peg.992) | -
aminopeptidase | Gly-Met + H2O <=> 2-Amino-4-(methylthio)butyric acid + Glycine | cytosol | 3.4.13.18 | (peg.172) or (peg.992) | -
Gly-Leu aminopeptidase | Gly-Leu + H2O => L-Leucine + Glycine | cytosol | 3.4.11.2 | (peg.172) or (peg.992) | -
aminopeptidase | gly-asn-L + H2O => L-Asparagine + Glycine | cytosol | - | (peg.172) or (peg.992) | -
aminopeptidase | ala-L-Thr-L + H2O => L-Threonine + L-Alanine | cytosol | - | (peg.172) or (peg.992) | -
aminopeptidase | Gly-Gln + H2O => Glycine + L-Glutamine | cytosol | 3.4.13.18 | (peg.172) or (peg.992) | -
aminopeptidase | L-alanylglycine + H2O => Glycine + L-Alanine | cytosol | 3.4.13.18 | (peg.172) or (peg.992) | -
aminopeptidase | Ala-Leu + H2O => L-Leucine + L-Alanine | cytosol | 3.4.13.18 | (peg.172) or (peg.992) | -
aminopeptidase | H2O + ala-L-asp-L => L-Alanine + L-Aspartate | cytosol | 3.4.13.18 | (peg.172) or (peg.992) | -
aminopeptidase | gly-glu-L + H2O => DL-Glutaminic acid + Glycine | cytosol | - | (peg.172) or (peg.992) | -
aminopeptidase | met-L-ala-L + H2O + H+ => L-Alanine + 2-Amino-4-(methylthio)butyric acid | cytosol | - | (peg.172) or (peg.992) | -
aminopeptidase | gly-asp-L + H2O => L-Aspartate + Glycine | cytosol | 3.4.13.18 | (peg.172) or (peg.992) | -
aminopeptidase | H2O + gly-pro-L => Glycine + L-Proline + H+ | cytosol | - | (peg.172) or (peg.992) | -
Gly-Phe aminopeptidase | Gly-Phe + H2O => L-Phenylalanine + Glycine | cytosol | 3.4.11.2 | (peg.172) or (peg.992) | -
Gly-Cys aminopeptidase | Gly-Cys + H2O => L-Cysteine + Glycine | cytosol | 3.4.11.2 | (peg.172) or (peg.992) | -
Acetoin dehydrogenase | (R)-3-Hydroxybutan-2-one_C4H8O2 + NAD + CoA <=> NADH + Acetyl-CoA + H+ + Acetaldehyde | cytosol | 2.3.1.190 | peg.1048 and peg.1050 and peg.1051 and peg.2261 | -

Genes: peg.172, peg.992, peg.1048, peg.1050, peg.1051, peg.2261